One subsystem of SRR9206461.asm1 (Gibbons-Lab/2021_microbiome_course_data), a genome-scale metabolic model of an organism or community that the file does not name: 4 reactions and 2 genes.
The model file names no subsystems; reactions are grouped by the subsystem or pathway that their identifiers have in BiGG, VMH, KEGG or MetaCyc, so a group may be only a fragment of its pathway.

- ATP + CoA + Propionate (n-C3:0) => AMP + Propanoyl-CoA + Diphosphate in the cytosol. Acetyl-CoA synthase (propionate) (EC 6.2.1.17), encoded by k141_59_173. MetaNetX MNXR95222.
- CoA + Propionyladenylate <=> AMP + Propanoyl-CoA in the cytosol. PACPT_1, encoded by k141_59_173.
- ATP + Bicarbonate + Propanoyl-CoA => ADP + H+ + (S)-Methylmalonyl-CoA + Phosphate in the cytosol. Propionyl-CoA carboxylase (EC 6.4.1.3), encoded by k141_35_104. Rhea 23720, 23721; KEGG R01859; MetaNetX MNXR103100.
- ATP + Propionate (n-C3:0) <=> Propionyladenylate + Diphosphate in the cytosol. APAT_1, encoded by k141_59_173.

Genes: k141_59_173, k141_35_104

Subsystem: Propanoate metabolism